Tryptophan metabolism in Pseudomonas putida KT2440
Subsystem of Published model iJN746, a genome-scale metabolic model of Pseudomonas putida KT2440. It holds 1 reaction and 1 gene.
The model file names no subsystems; reactions are grouped by the subsystem or pathway that their identifiers have in BiGG, VMH, KEGG or MetaCyc, so a group may be only a fragment of its pathway.

1. tryptophan synthase (indoleglycerol phosphate) (TRPS3r)
   C'-(3-Indolyl)-glycerol 3-phosphate ⇌ Glyceraldehyde 3-phosphate + Indole  (cytosol)
   Genes: PP_0082